A KEGG organism pathway
Organism: Methanothrix soehngenii (Prokaryotes > Archaea > Methanobacteriota > Methanothrix)
Projected from a reference pathway through KEGG orthologs, so not all of it need apply to this organism.

Reaction sequence 1:
Step 1: Pyruvate => (S)-2-Acetolactate. (S)-2-Acetolactate + CO2 <=> 2 Pyruvate (R00226, EC 2.2.1.6). Catalysed by acetolactate synthase I/II/III large subunit: ilvB (MCON_0410); acetolactate synthase I/III small subunit: ilvN (MCON_0411).
Step 2: (S)-2-Acetolactate <=> 3-Hydroxy-3-methyl-2-oxobutanoic acid (R05071, EC 1.1.1.86). Catalysed by ketol-acid reductoisomerase: ilvC (MCON_0412).
Step 3: 3-Hydroxy-3-methyl-2-oxobutanoic acid => (R)-2,3-Dihydroxy-3-methylbutanoate. (R)-2,3-Dihydroxy-3-methylbutanoate + NADP+ <=> 3-Hydroxy-3-methyl-2-oxobutanoic acid + NADPH + H+ (R04440, EC 1.1.1.86). Catalysed by ketol-acid reductoisomerase: ilvC.
  Alternative to steps 2-3: (S)-2-Acetolactate => (R)-2,3-Dihydroxy-3-methylbutanoate. (R)-2,3-Dihydroxy-3-methylbutanoate + NADP+ <=> (S)-2-Acetolactate + NADPH + H+ (R04439, EC 1.1.1.86). Catalysed by ketol-acid reductoisomerase: ilvC.
Step 4: (R)-2,3-Dihydroxy-3-methylbutanoate => 3-Methyl-2-oxobutanoic acid. (R)-2,3-Dihydroxy-3-methylbutanoate <=> 3-Methyl-2-oxobutanoic acid + H2O (R04441, EC 4.2.1.9). Catalysed by dihydroxy-acid dehydratase: ilvD (MCON_1149).
Step 5: 3-Methyl-2-oxobutanoic acid <=> L-Valine. L-Valine + 2-Oxoglutarate <=> 3-Methyl-2-oxobutanoic acid + L-Glutamate (R01214, EC 2.6.1.42). Catalysed by branched-chain amino acid aminotransferase: ilvE (MCON_2293).
Step 6: New starting compound: 2-Oxobutanoate => (S)-2-Aceto-2-hydroxybutanoate. Pyruvate + 2-Oxobutanoate <=> (S)-2-Aceto-2-hydroxybutanoate + CO2 (R08648, EC 2.2.1.6). Catalysed by acetolactate synthase I/II/III large subunit: ilvB; acetolactate synthase I/III small subunit: ilvN.
Step 7: (S)-2-Aceto-2-hydroxybutanoate <=> (R)-3-Hydroxy-3-methyl-2-oxopentanoate (R05069, EC 1.1.1.86). Catalysed by ketol-acid reductoisomerase: ilvC.
Step 8: (R)-3-Hydroxy-3-methyl-2-oxopentanoate => (R)-2,3-Dihydroxy-3-methylpentanoate. (R)-2,3-Dihydroxy-3-methylpentanoate + NADP+ <=> (R)-3-Hydroxy-3-methyl-2-oxopentanoate + NADPH + H+ (R05068, EC 1.1.1.86). Catalysed by ketol-acid reductoisomerase: ilvC.
Step 9: (R)-2,3-Dihydroxy-3-methylpentanoate => (S)-3-Methyl-2-oxopentanoic acid. (R)-2,3-Dihydroxy-3-methylpentanoate <=> (S)-3-Methyl-2-oxopentanoic acid + H2O (R05070, EC 4.2.1.9). Catalysed by dihydroxy-acid dehydratase: ilvD.
Step 10: (S)-3-Methyl-2-oxopentanoic acid <=> L-Isoleucine. L-Isoleucine + 2-Oxoglutarate <=> (S)-3-Methyl-2-oxopentanoic acid + L-Glutamate (R02199, EC 2.6.1.42). Catalysed by branched-chain amino acid aminotransferase: ilvE.

Reaction sequence 2:
Step 1: L-Aspartate => 4-Phospho-L-aspartate. ATP + L-Aspartate <=> ADP + 4-Phospho-L-aspartate (R00480, EC 2.7.2.4). Catalysed by aspartate kinase: MCON_1651.
Step 2: 4-Phospho-L-aspartate => L-Aspartate 4-semialdehyde. L-Aspartate 4-semialdehyde + Orthophosphate + NADP+ <=> 4-Phospho-L-aspartate + NADPH + H+ (R02291, EC 1.2.1.11). Catalysed by aspartate-semialdehyde dehydrogenase: asd (MCON_1211).
Step 3: L-Aspartate 4-semialdehyde => (2S,4S)-4-Hydroxy-2,3,4,5-tetrahydrodipicolinate. L-Aspartate 4-semialdehyde + Pyruvate <=> (2S,4S)-4-Hydroxy-2,3,4,5-tetrahydrodipicolinate + H2O (R10147, EC 4.3.3.7). Catalysed by 4-hydroxy-tetrahydrodipicolinate synthase: dapA (MCON_0804).
Step 4: (2S,4S)-4-Hydroxy-2,3,4,5-tetrahydrodipicolinate => 2,3,4,5-Tetrahydrodipicolinate. 2,3,4,5-Tetrahydrodipicolinate + NAD+ + H2O <=> (2S,4S)-4-Hydroxy-2,3,4,5-tetrahydrodipicolinate + NADH + H+ (R04198, EC 1.17.1.8). Catalysed by 4-hydroxy-tetrahydrodipicolinate reductase: dapB (MCON_0803). Alternatively: 2,3,4,5-Tetrahydrodipicolinate + NADP+ + H2O <=> (2S,4S)-4-Hydroxy-2,3,4,5-tetrahydrodipicolinate + NADPH + H+ (R04199, EC 1.17.1.8). Catalysed by 4-hydroxy-tetrahydrodipicolinate reductase: dapB.
Step 5: 2,3,4,5-Tetrahydrodipicolinate => LL-2,6-Diaminoheptanedioate. LL-2,6-Diaminoheptanedioate + 2-Oxoglutarate <=> 2,3,4,5-Tetrahydrodipicolinate + L-Glutamate + H2O (R07613, EC 2.6.1.83). Catalysed by LL-diaminopimelate aminotransferase: MCON_2418.
Step 6: LL-2,6-Diaminoheptanedioate <=> meso-2,6-Diaminoheptanedioate (R02735, EC 5.1.1.7). Catalysed by diaminopimelate epimerase: dapF (MCON_0430).
Step 7: meso-2,6-Diaminoheptanedioate => L-Lysine. meso-2,6-Diaminoheptanedioate <=> L-Lysine + CO2 (R00451, EC 4.1.1.20). Catalysed by diaminopimelate decarboxylase: lysA (MCON_1770).

Reaction sequence 3:
Step 1: Chorismate => Anthranilate. Chorismate + Ammonia <=> Anthranilate + Pyruvate + H2O (R00985, EC 4.1.3.27). Catalysed by anthranilate synthase component I: trpE (MCON_1299); anthranilate synthase component II: trpGD (MCON_1300). Alternatively: Chorismate + L-Glutamine <=> Anthranilate + Pyruvate + L-Glutamate (R00986, EC 4.1.3.27). Catalysed by anthranilate synthase component I: trpE; anthranilate synthase component II: trpGD.
Step 2: Anthranilate => N-(5-Phospho-D-ribosyl)anthranilate. N-(5-Phospho-D-ribosyl)anthranilate + Diphosphate <=> Anthranilate + 5-Phospho-alpha-D-ribose 1-diphosphate (R01073, EC 2.4.2.18). Catalysed by anthranilate phosphoribosyltransferase: trpD (MCON_0565), trpD (MCON_1297).
Step 3: N-(5-Phospho-D-ribosyl)anthranilate <=> 1-(2-Carboxyphenylamino)-1-deoxy-D-ribulose 5-phosphate (R03509, EC 5.3.1.24). Catalysed by phosphoribosylanthranilate isomerase: trpF (MCON_1298).
Step 4: 1-(2-Carboxyphenylamino)-1-deoxy-D-ribulose 5-phosphate => Indoleglycerol phosphate. 1-(2-Carboxyphenylamino)-1-deoxy-D-ribulose 5-phosphate <=> Indoleglycerol phosphate + CO2 + H2O (R03508, EC 4.1.1.48). Catalysed by indole-3-glycerol phosphate synthase: trpC (MCON_1301).
Step 5: Indoleglycerol phosphate => L-Tryptophan. L-Serine + Indoleglycerol phosphate <=> L-Tryptophan + D-Glyceraldehyde 3-phosphate + H2O (R02722, EC 4.2.1.20). Catalysed by tryptophan synthase alpha chain: trpA (MCON_1800); tryptophan synthase beta chain: trpB (MCON_1801); tryptophan synthase beta chain: MCON_2511.

Reaction sequence 4:
Step 1: L-Glutamate => N-Acetyl-L-glutamate. Acetyl-CoA + L-Glutamate <=> CoA + N-Acetyl-L-glutamate (R00259, EC 2.3.1.1). Catalysed by glutamate N-acetyltransferase / amino-acid N-acetyltransferase: argJ (MCON_1455).
Step 2: N-Acetyl-L-glutamate => N-Acetyl-L-glutamate 5-phosphate. ATP + N-Acetyl-L-glutamate <=> ADP + N-Acetyl-L-glutamate 5-phosphate (R02649, EC 2.7.2.8). Catalysed by acetylglutamate kinase: argB (MCON_2654).
Step 3: N-Acetyl-L-glutamate 5-phosphate => N-Acetyl-L-glutamate 5-semialdehyde. N-Acetyl-L-glutamate 5-semialdehyde + Orthophosphate + NADP+ <=> N-Acetyl-L-glutamate 5-phosphate + NADPH + H+ (R03443, EC 1.2.1.38). Catalysed by N-acetyl-gamma-glutamyl-phosphate reductase: argC (MCON_1453).
Step 4: N-Acetyl-L-glutamate 5-semialdehyde => N-Acetylornithine. N-Acetylornithine + 2-Oxoglutarate <=> N-Acetyl-L-glutamate 5-semialdehyde + L-Glutamate (R02283, EC 2.6.1.11). Catalysed by acetylornithine/N-succinyldiaminopimelate aminotransferase: argD (MCON_1613).
Step 5: N-Acetylornithine => L-Ornithine. N-Acetylornithine + L-Glutamate <=> L-Ornithine + N-Acetyl-L-glutamate (R02282, EC 2.3.1.35). Catalysed by glutamate N-acetyltransferase / amino-acid N-acetyltransferase: argJ.

Reaction sequence 5:
Step 1: Pyruvate => (R)-2-Methylmalate. Acetyl-CoA + Pyruvate + H2O <=> (R)-2-Methylmalate + CoA (R07399, EC 2.3.3.21). Catalysed by (R)-citramalate synthase: cimA (MCON_0409).
Step 2: (R)-2-Methylmalate => 2-Methylmaleate. (R)-2-Methylmalate <=> 2-Methylmaleate + H2O (R03896, EC 4.2.1.35). Catalysed by 3-isopropylmalate/(R)-2-methylmalate dehydratase large subunit: leuC2 (MCON_1320); 3-isopropylmalate/(R)-2-methylmalate dehydratase small subunit: leuD2 (MCON_1271).
Step 3: 2-Methylmaleate => D-erythro-3-Methylmalate. 2-Methylmaleate + H2O <=> D-erythro-3-Methylmalate (R03898, EC 4.2.1.35). Catalysed by 3-isopropylmalate/(R)-2-methylmalate dehydratase large subunit: leuC2; 3-isopropylmalate/(R)-2-methylmalate dehydratase small subunit: leuD2.
Step 4: D-erythro-3-Methylmalate => 2-Oxobutanoate. 2-Oxobutanoate + CO2 + NADH + H+ <=> D-erythro-3-Methylmalate + NAD+ (R00994, EC 1.1.1.85). Catalysed by 3-isopropylmalate dehydrogenase: leuB (MCON_1272).

Reaction sequence 6:
Step 1: D-Fructose 6-phosphate <=> D-arabino-Hex-3-ulose 6-phosphate. D-arabino-Hex-3-ulose 6-phosphate <=> D-Fructose 6-phosphate (R05339, EC 5.3.1.27). Catalysed by 3-hexulose-6-phosphate synthase / 6-phospho-3-hexuloisomerase: MCON_0429.
Step 2: D-arabino-Hex-3-ulose 6-phosphate <=> D-Ribulose 5-phosphate. D-Ribulose 5-phosphate + Formaldehyde <=> D-arabino-Hex-3-ulose 6-phosphate (R05338, EC 4.1.2.43). Catalysed by bifunctional enzyme Fae/Hps: MCON_1383; 3-hexulose-6-phosphate synthase / 6-phospho-3-hexuloisomerase: MCON_0429.
Step 3: D-Ribulose 5-phosphate <=> D-Ribose 5-phosphate. D-Ribose 5-phosphate <=> D-Ribulose 5-phosphate (R01056, EC 5.3.1.6). Catalysed by ribose 5-phosphate isomerase A: rpiA (MCON_3136).

Reaction sequence 7:
Step 1: Carbamoyl phosphate + L-Ornithine => L-Citrulline. Carbamoyl phosphate + L-Ornithine <=> Orthophosphate + L-Citrulline (R01398, EC 2.1.3.3). Catalysed by ornithine carbamoyltransferase: argF (MCON_1735).
Step 2: L-Citrulline + L-Aspartate => N-(L-Arginino)succinate. ATP + L-Citrulline + L-Aspartate <=> AMP + Diphosphate + N-(L-Arginino)succinate (R01954, EC 6.3.4.5). Catalysed by argininosuccinate synthase: argG (MCON_3352).
Step 3: N-(L-Arginino)succinate => L-Arginine + Fumarate. N-(L-Arginino)succinate <=> Fumarate + L-Arginine (R01086, EC 4.3.2.1). Catalysed by argininosuccinate lyase: argH (MCON_1456).

Reaction sequence 8 (genes listed for only part of it):
Step 1: L-Aspartate => 4-Phospho-L-aspartate. Reaction R00480 (MCON_1651), as in step 1 of reaction sequence 2.
Step 2: 4-Phospho-L-aspartate => L-Aspartate 4-semialdehyde. Reaction R02291 (asd), as in step 2 of reaction sequence 2.
Step 3: L-Aspartate 4-semialdehyde => (2S,4S)-4-Hydroxy-2,3,4,5-tetrahydrodipicolinate. Reaction R10147 (dapA), as in step 3 of reaction sequence 2.
Step 4: (2S,4S)-4-Hydroxy-2,3,4,5-tetrahydrodipicolinate => 2,3,4,5-Tetrahydrodipicolinate. Reaction R04198 (dapB), as in step 4 of reaction sequence 2. Alternatively: Reaction R04199 (dapB), as in step 4 of reaction sequence 2.
Step 5: 2,3,4,5-Tetrahydrodipicolinate => N-Succinyl-2-L-amino-6-oxoheptanedioate. Reaction R04365. No gene is listed for this step.
Step 6: N-Succinyl-2-L-amino-6-oxoheptanedioate => N-Succinyl-LL-2,6-diaminoheptanedioate. N-Succinyl-LL-2,6-diaminoheptanedioate + 2-Oxoglutarate <=> N-Succinyl-2-L-amino-6-oxoheptanedioate + L-Glutamate (R04475, EC 2.6.1.17). Catalysed by acetylornithine/N-succinyldiaminopimelate aminotransferase: argD.
Step 7: N-Succinyl-LL-2,6-diaminoheptanedioate => LL-2,6-Diaminoheptanedioate. N-Succinyl-LL-2,6-diaminoheptanedioate + H2O <=> Succinate + LL-2,6-Diaminoheptanedioate (R02734, EC 3.5.1.18). Catalysed by succinyl-diaminopimelate desuccinylase: MCON_2723.
Step 8: LL-2,6-Diaminoheptanedioate => meso-2,6-Diaminoheptanedioate. Reaction R02735 (dapF), as in step 6 of reaction sequence 2.
Step 9: meso-2,6-Diaminoheptanedioate => L-Lysine. Reaction R00451 (lysA), as in step 7 of reaction sequence 2.

Reaction sequence 9 (genes listed for only part of it):
Step 1: 5-Phospho-alpha-D-ribose 1-diphosphate => 1-(5-Phospho-D-ribosyl)-ATP. 1-(5-Phospho-D-ribosyl)-ATP + Diphosphate <=> ATP + 5-Phospho-alpha-D-ribose 1-diphosphate (R01071, EC 2.4.2.17). Catalysed by ATP phosphoribosyltransferase: hisG (MCON_1881).
Step 2: 1-(5-Phospho-D-ribosyl)-ATP => Phosphoribosyl-AMP. Reaction R04035. No gene is listed for this step.
Step 3: Phosphoribosyl-AMP => 5-(5-Phospho-D-ribosylaminoformimino)-1-(5-phosphoribosyl)-imidazole-4-carboxamide. Phosphoribosyl-AMP + H2O <=> 5-(5-Phospho-D-ribosylaminoformimino)-1-(5-phosphoribosyl)-imidazole-4-carboxamide (R04037, EC 3.5.4.19). Catalysed by phosphoribosyl-AMP cyclohydrolase: hisI (MCON_1969).
Step 4: 5-(5-Phospho-D-ribosylaminoformimino)-1-(5-phosphoribosyl)-imidazole-4-carboxamide <=> N-(5'-Phospho-D-1'-ribulosylformimino)-5-amino-1-(5''-phospho-D-ribosyl)-4-imidazolecarboxamide (R04640, EC 5.3.1.16). Catalysed by phosphoribosylformimino-5-aminoimidazole carboxamide ribotide isomerase: hisA (MCON_0301), MCON_2256.
Step 5: N-(5'-Phospho-D-1'-ribulosylformimino)-5-amino-1-(5''-phospho-D-ribosyl)-4-imidazolecarboxamide => D-erythro-1-(Imidazol-4-yl)glycerol 3-phosphate. N-(5'-Phospho-D-1'-ribulosylformimino)-5-amino-1-(5''-phospho-D-ribosyl)-4-imidazolecarboxamide + L-Glutamine <=> D-erythro-1-(Imidazol-4-yl)glycerol 3-phosphate + 1-(5'-Phosphoribosyl)-5-amino-4-imidazolecarboxamide + L-Glutamate (R04558, EC 4.3.2.10). Catalysed by imidazole glycerol-phosphate synthase subunit HisF: hisF (MCON_0619), hisF (MCON_3300); imidazole glycerol-phosphate synthase subunit HisH: hisH (MCON_3301).
Step 6: D-erythro-1-(Imidazol-4-yl)glycerol 3-phosphate => 3-(Imidazol-4-yl)-2-oxopropyl phosphate. D-erythro-1-(Imidazol-4-yl)glycerol 3-phosphate <=> 3-(Imidazol-4-yl)-2-oxopropyl phosphate + H2O (R03457, EC 4.2.1.19). Catalysed by imidazoleglycerol-phosphate dehydratase: hisB (MCON_0300), MCON_0505.
Step 7: 3-(Imidazol-4-yl)-2-oxopropyl phosphate => L-Histidinol phosphate. L-Histidinol phosphate + 2-Oxoglutarate <=> 3-(Imidazol-4-yl)-2-oxopropyl phosphate + L-Glutamate (R03243, EC 2.6.1.9). Catalysed by histidinol-phosphate aminotransferase: hisC (MCON_1614).
Step 8: L-Histidinol phosphate => L-Histidinol. Reaction R03013. No gene is listed for this step.
Step 9: L-Histidinol => L-Histidinal. L-Histidinol + NAD+ <=> L-Histidinal + NADH + H+ (R03012, EC 1.1.1.23). Catalysed by histidinol dehydrogenase: hisD (MCON_0797).
Step 10: L-Histidinal => L-Histidine. L-Histidinal + H2O + NAD+ <=> L-Histidine + NADH + H+ (R01163, EC 1.1.1.23). Catalysed by histidinol dehydrogenase: hisD.

Reaction sequence 10 (genes listed for only part of it):
Step 1: Glycerone phosphate <=> D-Glyceraldehyde 3-phosphate. D-Glyceraldehyde 3-phosphate <=> Glycerone phosphate (R01015, EC 5.3.1.1). Catalysed by triosephosphate isomerase (TIM): tpiA (MCON_3293).
Step 2: D-Glyceraldehyde 3-phosphate <=> 3-Phospho-D-glyceroyl phosphate. D-Glyceraldehyde 3-phosphate + Orthophosphate + NAD+ <=> 3-Phospho-D-glyceroyl phosphate + NADH + H+ (R01061, EC 1.2.1.59). Catalysed by glyceraldehyde-3-phosphate dehydrogenase (NAD(P)+) (phosphorylating): MCON_2908. Alternatively: D-Glyceraldehyde 3-phosphate + Orthophosphate + NADP+ <=> 3-Phospho-D-glyceroyl phosphate + NADPH + H+ (R01063, EC 1.2.1.59). Catalysed by glyceraldehyde-3-phosphate dehydrogenase (NAD(P)+) (phosphorylating): MCON_2908.
Step 3: 3-Phospho-D-glyceroyl phosphate <=> 3-Phospho-D-glycerate. ATP + 3-Phospho-D-glycerate <=> ADP + 3-Phospho-D-glyceroyl phosphate (R01512, EC 2.7.2.3). Catalysed by phosphoglycerate kinase: pgk (MCON_2355).
Step 4: 3-Phospho-D-glycerate <=> 2-Phospho-D-glycerate. 2-Phospho-D-glycerate <=> 3-Phospho-D-glycerate (R01518, EC 5.4.2.11, 5.4.2.12). Catalysed by 2,3-bisphosphoglycerate-dependent phosphoglycerate mutase: gpmA (MCON_1404); 2,3-bisphosphoglycerate-independent phosphoglycerate mutase: gpmI (MCON_2722); 2,3-bisphosphoglycerate-independent phosphoglycerate mutase: MCON_1451.
Step 5: 2-Phospho-D-glycerate <=> Phosphoenolpyruvate. 2-Phospho-D-glycerate <=> Phosphoenolpyruvate + H2O (R00658, EC 4.2.1.11). Catalysed by enolase 1/2/3: eno (MCON_0157).
Step 6: Phosphoenolpyruvate => Pyruvate. Reaction R00200. No gene is listed for this step.

Reaction sequence 11 (genes listed for only part of it):
Step 1: Phosphoenolpyruvate + D-Erythrose 4-phosphate => 2-Dehydro-3-deoxy-D-arabino-heptonate 7-phosphate. Reaction R01826. No gene is listed for this step.
Step 2: 2-Dehydro-3-deoxy-D-arabino-heptonate 7-phosphate => 3-Dehydroquinate. Reaction R03083. No gene is listed for this step.
Step 3: 3-Dehydroquinate => 3-Dehydroshikimate. 3-Dehydroquinate <=> 3-Dehydroshikimate + H2O (R03084, EC 4.2.1.10). Catalysed by 3-dehydroquinate dehydratase I: aroD (MCON_1240).
Step 4: 3-Dehydroshikimate => Shikimate. Shikimate + NADP+ <=> 3-Dehydroshikimate + NADPH + H+ (R02413, EC 1.1.1.25). Catalysed by shikimate dehydrogenase: aroE (MCON_3308).
Step 5: Shikimate => Shikimate 3-phosphate. ATP + Shikimate <=> ADP + Shikimate 3-phosphate (R02412, EC 2.7.1.71). Catalysed by shikimate kinase: aroK (MCON_0363), aroK (MCON_2645).
Step 6: Shikimate 3-phosphate => 5-O-(1-Carboxyvinyl)-3-phosphoshikimate. Phosphoenolpyruvate + Shikimate 3-phosphate <=> Orthophosphate + 5-O-(1-Carboxyvinyl)-3-phosphoshikimate (R03460, EC 2.5.1.19). Catalysed by 3-phosphoshikimate 1-carboxyvinyltransferase: aroA (MCON_0229).
Step 7: 5-O-(1-Carboxyvinyl)-3-phosphoshikimate => Chorismate. 5-O-(1-Carboxyvinyl)-3-phosphoshikimate <=> Chorismate + Orthophosphate (R01714, EC 4.2.3.5). Catalysed by chorismate synthase: aroC (MCON_1507).

Reaction sequence 12 (genes listed for only part of it):
Step 1: L-Aspartate => 4-Phospho-L-aspartate. Reaction R00480 (MCON_1651), as in step 1 of reaction sequence 2.
Step 2: 4-Phospho-L-aspartate => L-Aspartate 4-semialdehyde. Reaction R02291 (asd), as in step 2 of reaction sequence 2.
Step 3: L-Aspartate 4-semialdehyde => L-Homoserine. L-Homoserine + NAD+ <=> L-Aspartate 4-semialdehyde + NADH + H+ (R01773, EC 1.1.1.3). Catalysed by homoserine dehydrogenase: hdh (MCON_0799). Alternatively: L-Homoserine + NADP+ <=> L-Aspartate 4-semialdehyde + NADPH + H+ (R01775, EC 1.1.1.3). Catalysed by homoserine dehydrogenase: hdh.
Step 4: L-Homoserine => O-Succinyl-L-homoserine. Reaction R01777. No gene is listed for this step.
Step 5: O-Succinyl-L-homoserine => L-Cystathionine. Reaction R03260. No gene is listed for this step.
Step 6: From the product of step 3: L-Homoserine => O-Phospho-L-homoserine. Reaction R01771. No gene is listed for this step.
Step 7: O-Phospho-L-homoserine => L-Cystathionine. Reaction R13363. No gene is listed for this step.
Step 8: L-Cystathionine => L-Homocysteine. Reaction R01286. No gene is listed for this step.
Step 9: L-Homocysteine => L-Methionine. 5-Methyltetrahydropteroyltri-L-glutamate + L-Homocysteine <=> Tetrahydropteroyltri-L-glutamate + L-Methionine (R04405, EC 2.1.1.14). Catalysed by 5-methyltetrahydropteroyltriglutamate--homocysteine methyltransferase: MCON_0168.

Reaction sequence 13:
Step 1: Chorismate <=> Prephenate (R01715, EC 5.4.99.5). Catalysed by chorismate mutase: pheA (MCON_2644).
Step 2: Prephenate => Phenylpyruvate. Prephenate <=> Phenylpyruvate + H2O + CO2 (R01373, EC 4.2.1.51). Catalysed by prephenate dehydratase: tyrA (MCON_2639).
Step 3: Phenylpyruvate => L-Phenylalanine. L-Phenylalanine + 2-Oxoglutarate <=> Phenylpyruvate + L-Glutamate (R00694, EC 2.6.1.1, 2.6.1.9). Catalysed by aspartate aminotransferase: aspC (MCON_2296), aspC (MCON_2775), aspC (MCON_3113); histidinol-phosphate aminotransferase: hisC.

Reaction sequence 14:
Step 1: Chorismate => Prephenate. Reaction R01715 (pheA), as in step 1 of reaction sequence 13.
Step 2: Prephenate => 3-(4-Hydroxyphenyl)pyruvate. Prephenate + NAD+ <=> 3-(4-Hydroxyphenyl)pyruvate + CO2 + NADH + H+ (R01728, EC 1.3.1.12). Catalysed by prephenate dehydrogenase: tyrA (MCON_3307).
Step 3: 3-(4-Hydroxyphenyl)pyruvate => L-Tyrosine. L-Tyrosine + 2-Oxoglutarate <=> 3-(4-Hydroxyphenyl)pyruvate + L-Glutamate (R00734, EC 2.6.1.1, 2.6.1.9). Catalysed by aspartate aminotransferase: aspC; histidinol-phosphate aminotransferase: hisC.

Reaction sequence 15 (genes listed for only part of it):
Step 1: 3-Phospho-D-glycerate <=> 3-Phosphonooxypyruvate. 3-Phospho-D-glycerate + NAD+ <=> 3-Phosphonooxypyruvate + NADH + H+ (R01513, EC 1.1.1.95). Catalysed by D-3-phosphoglycerate dehydrogenase / 2-oxoglutarate reductase: serA (MCON_3371).
Step 2: 3-Phosphonooxypyruvate <=> O-Phospho-L-serine. Reaction R04173. No gene is listed for this step.
Step 3: O-Phospho-L-serine => L-Serine. O-Phospho-L-serine + H2O <=> L-Serine + Orthophosphate (R00582, EC 3.1.3.3). Catalysed by phosphoserine phosphatase: serB (MCON_0015).

Reaction sequence 16 (genes listed for only part of it):
Step 1: Oxaloacetate + Acetyl-CoA => Citrate. Reaction R00351. No gene is listed for this step.
Step 2: Citrate => Isocitrate. Citrate <=> cis-Aconitate + H2O (R01325, EC 4.2.1.3). Catalysed by aconitate hydratase: MCON_0341. Then: Isocitrate <=> cis-Aconitate + H2O (R01900, EC 4.2.1.3). Catalysed by aconitate hydratase: MCON_0341. Alternatively: Citrate <=> Isocitrate (R01324, EC 4.2.1.3). Catalysed by aconitate hydratase: MCON_0341.
Step 3: Isocitrate => 2-Oxoglutarate. Isocitrate + NAD+ <=> 2-Oxoglutarate + CO2 + NADH + H+ (R00709, EC 1.1.1.41). Catalysed by isocitrate dehydrogenase (NAD+): aksF (MCON_1315).

Further reactions:
  L-Threonine => 2-Oxobutanoate. L-Threonine <=> 2-Oxobutanoate + Ammonia (R00996, EC 4.3.1.19). Catalysed by threonine dehydratase: ilvA (MCON_0330).
  L-Methionine => S-Adenosyl-L-methionine. Orthophosphate + Diphosphate + S-Adenosyl-L-methionine <=> ATP + L-Methionine + H2O (R00177, EC 2.5.1.6). Catalysed by S-adenosylmethionine synthetase: mat (MCON_2824).
  S-Adenosyl-L-methionine <=> S-Adenosyl-L-homocysteine (R10404, EC 2.1.1.-). Catalysed by putative AdoMet-dependent methyltransferase: MCON_1323.
  2-Oxoglutarate + Acetyl-CoA => (R)-2-Hydroxybutane-1,2,4-tricarboxylate. Acetyl-CoA + H2O + 2-Oxoglutarate <=> (R)-2-Hydroxybutane-1,2,4-tricarboxylate + CoA (R00271, EC 2.3.3.14). Catalysed by methanogen homocitrate synthase: leuA (MCON_2596).
  (R)-2-Hydroxybutane-1,2,4-tricarboxylate => (Z)-But-1-ene-1,2,4-tricarboxylate. (R)-2-Hydroxybutane-1,2,4-tricarboxylate <=> (Z)-But-1-ene-1,2,4-tricarboxylate + H2O (R03444, EC 4.2.1.114). Catalysed by methanogen homoaconitase large subunit: leuC1 (MCON_0444); methanogen homoaconitase small subunit: leuD1 (MCON_1922).
  (Z)-But-1-ene-1,2,4-tricarboxylate => Homoisocitrate. Homoisocitrate <=> (Z)-But-1-ene-1,2,4-tricarboxylate + H2O (R04371, EC 4.2.1.114). Catalysed by methanogen homoaconitase large subunit: leuC1; methanogen homoaconitase small subunit: leuD1.
  (R)-2-Hydroxybutane-1,2,4-tricarboxylate <=> Homoisocitrate (R09720, EC 4.2.1.114). Catalysed by methanogen homoaconitase large subunit: leuC1; methanogen homoaconitase small subunit: leuD1.
  Homoisocitrate => 2-Oxoadipate. Homoisocitrate + NAD+ <=> 2-Oxoadipate + CO2 + NADH + H+ (R01934, EC 1.1.1.87). Catalysed by methanogen homoisocitrate dehydrogenase: aksF (MCON_1920).
  O-Phospho-L-homoserine => L-Threonine. O-Phospho-L-homoserine + H2O <=> L-Threonine + Orthophosphate (R01466, EC 4.2.3.1). Catalysed by threonine synthase: thrC (MCON_0169).
  D-Fructose 1,6-bisphosphate <=> D-Glyceraldehyde 3-phosphate. D-Fructose 1,6-bisphosphate <=> Glycerone phosphate + D-Glyceraldehyde 3-phosphate (R01068, EC 4.1.2.13). Catalysed by fructose 1,6-bisphosphate aldolase/phosphatase: MCON_2528; fructose-bisphosphate aldolase, class II: MCON_2526; fructose-bisphosphate aldolase, class I: MCON_3232; fructose-bisphosphate aldolase / 2-amino-3,7-dideoxy-D-threo-hept-6-ulosonate synthase: MCON_1478, MCON_3321.
  L-Arogenate => L-Phenylalanine. L-Arogenate <=> L-Phenylalanine + H2O + CO2 (R00691, EC 4.2.1.51). Catalysed by prephenate dehydratase: tyrA.
  D-Ribose 5-phosphate => 5-Phospho-alpha-D-ribose 1-diphosphate. ATP + D-Ribose 5-phosphate <=> AMP + 5-Phospho-alpha-D-ribose 1-diphosphate (R01049, EC 2.7.6.1). Catalysed by ribose-phosphate pyrophosphokinase: MCON_1616.
  L-Aspartate 4-semialdehyde => L-2,4-Diaminobutanoate. L-Glutamate + L-Aspartate 4-semialdehyde <=> 2-Oxoglutarate + L-2,4-Diaminobutanoate (R06977, EC 2.6.1.76). Catalysed by diaminobutyrate-2-oxoglutarate transaminase: ectB (MCON_1199).
  Pyruvate => Oxaloacetate. ATP + Pyruvate + HCO3- <=> ADP + Orthophosphate + Oxaloacetate (R00344, EC 6.4.1.1). Catalysed by pyruvate carboxylase subunit A: accC (MCON_1490); pyruvate carboxylase subunit B: pycB (MCON_2653).
  3-Methyl-2-oxobutanoic acid => alpha-Isopropylmalate. alpha-Isopropylmalate + CoA <=> Acetyl-CoA + 3-Methyl-2-oxobutanoic acid + H2O (R01213, EC 2.3.3.13). Catalysed by 2-isopropylmalate synthase: cimA (MCON_2483).
  alpha-Isopropylmalate => (2R,3S)-3-Isopropylmalate. (2R,3S)-3-Isopropylmalate <=> alpha-Isopropylmalate (R10170, EC 4.2.1.33). Catalysed by 3-isopropylmalate/(R)-2-methylmalate dehydratase large subunit: leuC2; 3-isopropylmalate/(R)-2-methylmalate dehydratase small subunit: leuD2.
  (2R,3S)-3-Isopropylmalate => 4-Methyl-2-oxopentanoate. (2R,3S)-3-Isopropylmalate + NAD+ <=> 4-Methyl-2-oxopentanoate + CO2 + NADH + H+ (R10052, EC 1.1.1.85). Catalysed by 3-isopropylmalate dehydrogenase: leuB.
  L-Aspartate <=> Oxaloacetate. L-Aspartate + 2-Oxoglutarate <=> Oxaloacetate + L-Glutamate (R00355, EC 2.6.1.1). Catalysed by aspartate aminotransferase: aspC.
  L-Aspartate => L-Asparagine. ATP + L-Aspartate + L-Glutamine + H2O <=> AMP + Diphosphate + L-Asparagine + L-Glutamate (R00578, EC 6.3.5.4). Catalysed by asparagine synthase (glutamine-hydrolysing): asnB (MCON_1227).
  L-Glutamate => L-Glutamine. ATP + L-Glutamate + Ammonia <=> ADP + Orthophosphate + L-Glutamine (R00253, EC 6.3.1.2). Catalysed by glutamine synthetase: glnA (MCON_0129), glnA (MCON_1873).
  L-Glutamine => L-Glutamate. 2 L-Glutamate + NADP+ <=> L-Glutamine + 2-Oxoglutarate + NADPH + H+ (R00114, EC 1.4.1.13). Catalysed by glutamate synthase (NADPH) small chain: gltA (MCON_2737).
  Glycine <=> L-Serine. 5,10-Methylenetetrahydrofolate + Glycine + H2O <=> Tetrahydrofolate + L-Serine (R00945, EC 2.1.2.1). Catalysed by glycine hydroxymethyltransferase: glyA (MCON_0223).
  L-Serine => Pyruvate. L-Serine <=> Pyruvate + Ammonia (R00220, EC 4.3.1.19). Catalysed by threonine dehydratase: ilvA.
  D-Fructose 6-phosphate <=> D-Fructose 1,6-bisphosphate. ADP + D-Fructose 6-phosphate <=> AMP + D-Fructose 1,6-bisphosphate (R05805, EC 2.7.1.146). Catalysed by ADP-dependent phosphofructokinase/glucokinase: pfkC (MCON_0234).
  L-Histidinol => L-Histidine. L-Histidinol + 2 NAD+ + H2O <=> L-Histidine + 2 NADH + 2 H+ (R01158, EC 1.1.1.23). Catalysed by histidinol dehydrogenase: hisD.
  L-Leucine <=> 4-Methyl-2-oxopentanoate. L-Leucine + 2-Oxoglutarate <=> 4-Methyl-2-oxopentanoate + L-Glutamate (R01090, EC 2.6.1.42). Catalysed by branched-chain amino acid aminotransferase: ilvE.

The pathway described above: Biosynthesis of amino acids - Methanothrix soehngenii
KEGG pathway mcj01230
Class: Pathway map

This map presents a modular architecture of the biosynthesis pathways of twenty amino acids, which may be viewed as consisting of the core part and its extensions. The core part is the KEGG module for conversion of three-carbon compounds from glyceraldehyde-3P to pyruvate, together with the pathways around serine and glycine. This KEGG module is the most conserved one in the KEGG MODULE database and is found in almost all the completely sequenced genomes. The extensions are the pathways containing the reaction modules RM001, RM033, RM032, and RM002 for biosynthesis of branched-chain amino acids (left) and basic amino acids (bottom), and the pathways for biosynthesis of histidine and aromatic amino acids (top right). It is interesting to note that the so-called essential amino acids that cannot be synthesized in human and other organisms generally appear in these extensions. Furthermore, the bottom extension of basic amino acids appears to be most divergent containing multiple pathways for lysine biosynthesis and multiple gene sets for arginine biosynthesis.

Modules complete in this genome:
  Lysine biosynthesis, DAP aminotransferase pathway, aspartate => lysine (M00527)
  Valine/isoleucine biosynthesis, pyruvate => valine / 2-oxobutanoate => isoleucine (M00019)
  Tryptophan biosynthesis, chorismate => tryptophan (M00023)
  Ornithine biosynthesis, glutamate => ornithine (M00028)
  Ectoine biosynthesis, aspartate => ectoine (M00033)
  PRPP biosynthesis, ribose-5P => PRPP (M00005)
  Isoleucine biosynthesis, pyruvate => 2-oxobutanoate (M00535)
  2-Oxocarboxylic acid chain extension, 2-oxoglutarate => 2-oxoadipate => 2-oxopimelate => 2-oxosuberate (M00608)
  Isoleucine biosynthesis, threonine => 2-oxobutanoate => isoleucine (M00570)
  Pentose phosphate pathway, archaea, fructose-6P => ribose-5P (M00580)
  Leucine biosynthesis, 2-oxoisovalerate => 2-oxoisocaproate (M00432)
  Arginine biosynthesis, ornithine => arginine (M00844)
